Streptococcus infantarius subsp. infantarius ATCC BAA-102 (cgj-tang/MAMBO_MCMC_run): Pentose phosphate pathway
Organism: Streptococcus infantarius subsp. infantarius
9 reactions and 8 genes.
The model file names no subsystems; reactions are grouped by the subsystem or pathway that their identifiers have in BiGG, VMH, KEGG or MetaCyc, so a group may be only a fragment of its pathway.

reaction | equation | compartment | EC | gene rule | PMID
alpha-D-Glucose 6-phosphate ketol-isomerase | D-Glucose 6-phosphate <-> beta-D-glucose 6-phosphate | cytosol | 5.3.1.9 | 0000000.0.peg.74 | -
ribose-5-phosphate isomerase | alpha-D-Ribose 5-phosphate <-> D-ribulose 5-phosphate(2-) | cytosol | 5.3.1.6 | 471872.6.peg.1344 | -
ribulose 5-phosphate 3-epimerase | D-ribulose 5-phosphate(2-) <-> D-xylulose 5-phosphate(2-) | cytosol | 5.1.3.1 | 0000000.0.peg.839 | -
transketolase | alpha-D-Ribose 5-phosphate + D-xylulose 5-phosphate(2-) <-> Glyceraldehyde 3-phosphate + Sedoheptulose 7-phosphate | cytosol | 2.2.1.1 | 471872.6.peg.180 | -
2-Deoxy-D-ribose-5-phosphate acetaldehyde-lyase | 2-deoxy-D-ribose 5-phosphate(2-) <-> acetaldehyde + Glyceraldehyde 3-phosphate | cytosol | 4.1.2.4 | 0000000.0.peg.1096 | -
transketolase | D-Erythrose 4-phosphate + D-xylulose 5-phosphate(2-) <-> D-Fructose 6-phosphate + Glyceraldehyde 3-phosphate | cytosol | 2.2.1.1 | 471872.6.peg.180 | -
ATPSedoheptulose 7-phosphate 1-phosphotransferase | ATP + Sedoheptulose 7-phosphate -> ADP + proton + Sedoheptulose 1,7-bisphosphate | cytosol | 2.7.1.11 | 0000000.0.peg.950 | -
Sedoheptulose 1,7-bisphosphate D-glyceraldehyde-3-phosphate-lyase | Sedoheptulose 1,7-bisphosphate <-> Dihydroxyacetone phosphate + D-Erythrose 4-phosphate | cytosol | 4.1.2.13 | 0000000.0.peg.48 | -
2-Deoxy-D-ribose 1-phosphate 1,5-phosphomutase Pentose phosphate pathway EC:5.4.2.7 | 2-Deoxy-D-ribose 1-phosphate <-> 2-deoxy-D-ribose 5-phosphate(2-) | cytosol | 5.4.2.7 | 0000000.0.peg.1345 | -